Path2Models BMID000000140934: Lipoic acid metabolism
Organism: Robiginitalea biformata (strain ATCC BAA-864 / HTCC2501 / KCTC 12146)
4 reactions and 2 genes.
The model assigns no subsystems; reactions are grouped by the KEGG pathway of their KEGG reaction, so a group may be only a fragment of its pathway. Arrows are two-way because the pipeline did not curate directions.

1. protein N6-(octanoyl)lysine:sulfur sulfurtransferase (MNXR60506_i), EC 2.8.1.8
   2 5'-deoxyadenosine + 2 L-methionine zwitterion + a [lipoyl-carrier protein] N6-lipoyl-L-lysine <-> 2 S-adenosyl-L-methionine + Protein N6-(octanoyl)lysine + 2 a sulfur acceptor  (intracellular)
   Genes: RB2501_02425

2. octanoyl-[acp]:protein N6-octanoyltransferase (MNXR48828_i), EC 2.3.1.181
   apoprotein + octanoyl-[acyl-carrier protein] <-> Protein N6-(octanoyl)lysine + holo-[acyl-carrier protein]  (intracellular)
   Genes: RB2501_09290

3. lipoyl-[acp]:protein N6-lipoyltransferase (MNXR60508_i), EC 2.3.1.181
   holo-[acyl-carrier protein] + a [lipoyl-carrier protein] N6-lipoyl-L-lysine <-> Lipoyl-[acp] + apoprotein  (intracellular)
   Genes: RB2501_09290

4. octanoyl-[acp]:sulfur sulfurtransferase (MNXR60507_i), EC 2.8.1.8
   2 5'-deoxyadenosine + 2 L-methionine zwitterion + Lipoyl-[acp] <-> 2 S-adenosyl-L-methionine + 2 a sulfur acceptor + octanoyl-[acyl-carrier protein]  (intracellular)
   Genes: RB2501_02425